A KEGG organism pathway
Organism: Edaphobacter albus (Prokaryotes > Bacteria > Acidobacteriota > Edaphobacter)
Derived from the reference map by orthology, which does not show that the pathway is active here.

Reaction sequence 1
(1) UMP <=> UDP. ATP + UMP <=> ADP + UDP (R00158, EC 2.7.4.22). Catalysed by uridylate kinase: H7846_05755.
(2) UDP <=> UTP. ATP + UDP <=> ADP + UTP (R00156, EC 2.7.4.6). Catalysed by nucleoside-diphosphate kinase: ndk (H7846_16735).
(3) UTP => CTP. ATP + UTP + Ammonia <=> ADP + Orthophosphate + CTP (R00571, EC 6.3.4.2). Catalysed by CTP synthase: H7846_00060. Alternatively: ATP + UTP + L-Glutamine + H2O <=> ADP + Orthophosphate + CTP + L-Glutamate (R00573, EC 6.3.4.2). Catalysed by CTP synthase: H7846_00060.
(4) CTP <=> CDP. ATP + CDP <=> ADP + CTP (R00570, EC 2.7.4.6). Catalysed by nucleoside-diphosphate kinase: ndk.

Reaction sequence 2
(1) L-Aspartate => Iminoaspartate. L-Aspartate + Oxygen <=> Iminoaspartate + Hydrogen peroxide (R00481, EC 1.4.3.16). Catalysed by L-aspartate oxidase: nadB (H7846_07150).
(2) Iminoaspartate => Quinolinate. Quinolinate + 2 H2O + Orthophosphate <=> Iminoaspartate + Glycerone phosphate (R04292, EC 2.5.1.72). Catalysed by quinolinate synthase: nadA (H7846_07200).
(3) Quinolinate => Nicotinate D-ribonucleotide. Nicotinate D-ribonucleotide + Diphosphate + CO2 <=> Quinolinate + 5-Phospho-alpha-D-ribose 1-diphosphate (R03348, EC 2.4.2.19). Catalysed by nicotinate-nucleotide pyrophosphorylase (carboxylating): nadC (H7846_15845).
(4) Nicotinate D-ribonucleotide => Deamino-NAD+. ATP + Nicotinate D-ribonucleotide <=> Diphosphate + Deamino-NAD+ (R03005, EC 2.7.7.18). Catalysed by nicotinate-nucleotide adenylyltransferase: nadD (H7846_01595).
(5) Deamino-NAD+ => NAD+. ATP + Deamino-NAD+ + L-Glutamine + H2O <=> AMP + Diphosphate + NAD+ + L-Glutamate (R00257, EC 6.3.5.1). Catalysed by NAD+ synthase (glutamine-hydrolysing): H7846_07910.

Reaction sequence 3
(1) IMP => N6-(1,2-Dicarboxyethyl)-AMP. GTP + IMP + L-Aspartate <=> GDP + Orthophosphate + N6-(1,2-Dicarboxyethyl)-AMP (R01135, EC 6.3.4.4). Catalysed by adenylosuccinate synthase: H7846_17000.
(2) N6-(1,2-Dicarboxyethyl)-AMP => AMP. N6-(1,2-Dicarboxyethyl)-AMP <=> Fumarate + AMP (R01083, EC 4.3.2.2). Catalysed by adenylosuccinate lyase: H7846_07665.
(3) AMP => ADP. ATP + AMP <=> 2 ADP (R00127, EC 2.7.4.3). Catalysed by adenylate kinase: H7846_14840.
(4) ADP => ATP. ATP + NDP <=> ADP + Nucleoside triphosphate (R00331, EC 2.7.4.6). Catalysed by nucleoside-diphosphate kinase: ndk.

Reaction sequence 4
(1) Octanoyl-[acp] => [Lipoyl-carrier protein E2]-N6-octanoyl-L-lysine. Octanoyl-[acp] + Lipoyl-carrier protein E2 <=> [Lipoyl-carrier protein E2]-N6-octanoyl-L-lysine + Acyl-carrier protein (R12427, EC 2.3.1.181). Catalysed by lipoyl(octanoyl) transferase: lipB (H7846_01270).
(2) [Lipoyl-carrier protein E2]-N6-octanoyl-L-lysine => Enzyme N6-(dihydrolipoyl)lysine. [Lipoyl-carrier protein E2]-N6-octanoyl-L-lysine + [Fe-S] cluster scaffold protein carrying a [4Fe-4S]2+ cluster + 2 S-Adenosyl-L-methionine + 2 Reduced [2Fe-2S] ferredoxin + 8 H+ <=> Enzyme N6-(dihydrolipoyl)lysine + [Fe-S] cluster scaffold protein + 2 Hydrogen sulfide + 4 Fe2+ + 2 L-Methionine + 2 5'-Deoxyadenosine + 2 Oxidized [2Fe-2S] ferredoxin (R12423, EC 2.8.1.8). Catalysed by lipoyl synthase: lipA (H7846_17650).
(3) From the substrate of step 1: Octanoyl-[acp] => [Glycine cleavage system H]-N6-octanoyl-L-lysine. Octanoyl-[acp] + Glycine cleavage system H <=> [Glycine cleavage system H]-N6-octanoyl-L-lysine + Acyl-carrier protein (R12428, EC 2.3.1.181). Catalysed by lipoyl(octanoyl) transferase: lipB.
(4) [Glycine cleavage system H]-N6-octanoyl-L-lysine => Dihydrolipoylprotein. [Glycine cleavage system H]-N6-octanoyl-L-lysine + [Fe-S] cluster scaffold protein carrying a [4Fe-4S]2+ cluster + 2 S-Adenosyl-L-methionine + 2 Reduced [2Fe-2S] ferredoxin + 8 H+ <=> Dihydrolipoylprotein + [Fe-S] cluster scaffold protein + 2 Hydrogen sulfide + 4 Fe2+ + 2 L-Methionine + 2 5'-Deoxyadenosine + 2 Oxidized [2Fe-2S] ferredoxin (R12424, EC 2.8.1.8). Catalysed by lipoyl synthase: lipA.

Reaction sequence 5 (genes listed for only part of it)
(1) GTP => 2,5-Diamino-6-(5-phospho-D-ribosylamino)pyrimidin-4(3H)-one. GTP + 4 H2O <=> Formate + 2,5-Diamino-6-(5-phospho-D-ribosylamino)pyrimidin-4(3H)-one + 2 Orthophosphate (R00425, EC 3.5.4.25). Catalysed by GTP cyclohydrolase II: ribA (H7846_07695); 3,4-dihydroxy 2-butanone 4-phosphate synthase / GTP cyclohydrolase II: ribB (H7846_07935).
(2) 2,5-Diamino-6-(5-phospho-D-ribosylamino)pyrimidin-4(3H)-one => 5-Amino-6-(5'-phosphoribosylamino)uracil. 2,5-Diamino-6-(5-phospho-D-ribosylamino)pyrimidin-4(3H)-one + H2O <=> 5-Amino-6-(5'-phosphoribosylamino)uracil + Ammonia (R03459, EC 3.5.4.26). Catalysed by diaminohydroxyphosphoribosylaminopyrimidine deaminase / 5-amino-6-(5-phosphoribosylamino)uracil reductase: ribD (H7846_15365).
(3) 5-Amino-6-(5'-phosphoribosylamino)uracil => 5-Amino-6-(5'-phospho-D-ribitylamino)uracil. 5-Amino-6-(5'-phospho-D-ribitylamino)uracil + NADP+ <=> 5-Amino-6-(5'-phosphoribosylamino)uracil + NADPH + H+ (R03458, EC 1.1.1.193). Catalysed by diaminohydroxyphosphoribosylaminopyrimidine deaminase / 5-amino-6-(5-phosphoribosylamino)uracil reductase: ribD.
(4) 5-Amino-6-(5'-phospho-D-ribitylamino)uracil => 5-Amino-6-(1-D-ribitylamino)uracil. Reaction R07280. No gene is listed for this step.
(5) New starting compound: D-Ribulose 5-phosphate => L-3,4-Dihydroxybutan-2-one 4-phosphate. D-Ribulose 5-phosphate <=> L-3,4-Dihydroxybutan-2-one 4-phosphate + Formate (R07281, EC 4.1.99.12). Catalysed by 3,4-dihydroxy 2-butanone 4-phosphate synthase / GTP cyclohydrolase II: ribB.
(6) 5-Amino-6-(1-D-ribitylamino)uracil + L-3,4-Dihydroxybutan-2-one 4-phosphate => 6,7-Dimethyl-8-(D-ribityl)lumazine. 5-Amino-6-(1-D-ribitylamino)uracil + L-3,4-Dihydroxybutan-2-one 4-phosphate <=> 6,7-Dimethyl-8-(D-ribityl)lumazine + 2 H2O + Orthophosphate (R04457, EC 2.5.1.78). Catalysed by 6,7-dimethyl-8-ribityllumazine synthase: H7846_14990.
(7) 6,7-Dimethyl-8-(D-ribityl)lumazine => Riboflavin. 2 6,7-Dimethyl-8-(D-ribityl)lumazine <=> Riboflavin + 5-Amino-6-(1-D-ribitylamino)uracil (R00066, EC 2.5.1.9). Catalysed by riboflavin synthase: H7846_15370.
(8) Riboflavin => FMN. ATP + Riboflavin <=> ADP + FMN (R00549, EC 2.7.1.26). Catalysed by riboflavin kinase / FMN adenylyltransferase: ribF (H7846_04655).
(9) FMN => FAD. ATP + FMN <=> Diphosphate + FAD (R00161, EC 2.7.7.2). Catalysed by riboflavin kinase / FMN adenylyltransferase: ribF.

Reaction sequence 6 (genes listed for only part of it)
(1) Malonyl-[acyl-carrier protein] => Malonyl-[acp] methyl ester. Reaction R09543. No gene is listed for this step.
(2) Malonyl-[acp] methyl ester => 3-Ketoglutaryl-[acp] methyl ester. Malonyl-[acp] methyl ester + Malonyl-[acyl-carrier protein] <=> 3-Ketoglutaryl-[acp] methyl ester + CO2 + Acyl-carrier protein (R10115, EC 2.3.1.179). Catalysed by 3-oxoacyl-[acyl-carrier-protein] synthase II: fabF (H7846_00015).
(3) 3-Ketoglutaryl-[acp] methyl ester => 3-Hydroxyglutaryl-[acp] methyl ester. 3-Ketoglutaryl-[acp] methyl ester + NADPH + H+ <=> 3-Hydroxyglutaryl-[acp] methyl ester + NADP+ (R10116, EC 1.1.1.100). Catalysed by 3-oxoacyl-[acyl-carrier protein] reductase: fabG (H7846_04530), H7846_12310, H7846_15385, H7846_15390, H7846_16080, H7846_16895.
(4) 3-Hydroxyglutaryl-[acp] methyl ester => Enoylglutaryl-[acp] methyl ester. 3-Hydroxyglutaryl-[acp] methyl ester <=> Enoylglutaryl-[acp] methyl ester + H2O (R10117, EC 4.2.1.59). Catalysed by 3-hydroxyacyl-[acyl-carrier-protein] dehydratase: fabZ (H7846_03705).
(5) Enoylglutaryl-[acp] methyl ester => Glutaryl-[acp] methyl ester. Enoylglutaryl-[acp] methyl ester + NADPH + H+ <=> Glutaryl-[acp] methyl ester + NADP+ (R10118, EC 1.3.1.10). Catalysed by enoyl-[acyl-carrier protein] reductase I: H7846_06550.
(6) Glutaryl-[acp] methyl ester => 3-Ketopimeloyl-[acp] methyl ester. Glutaryl-[acp] methyl ester + Malonyl-[acyl-carrier protein] <=> 3-Ketopimeloyl-[acp] methyl ester + CO2 + Acyl-carrier protein (R10119, EC 2.3.1.179). Catalysed by 3-oxoacyl-[acyl-carrier-protein] synthase II: fabF.
(7) 3-Ketopimeloyl-[acp] methyl ester => 3-Hydroxypimeloyl-[acp] methyl ester. 3-Ketopimeloyl-[acp] methyl ester + NADPH + H+ <=> 3-Hydroxypimeloyl-[acp] methyl ester + NADP+ (R10120, EC 1.1.1.100). Catalysed by 3-oxoacyl-[acyl-carrier protein] reductase: fabG, H7846_12310, H7846_15385, H7846_15390, H7846_16080, H7846_16895.
(8) 3-Hydroxypimeloyl-[acp] methyl ester => Enoylpimeloyl-[acp] methyl ester. 3-Hydroxypimeloyl-[acp] methyl ester <=> Enoylpimeloyl-[acp] methyl ester + H2O (R10121, EC 4.2.1.59). Catalysed by 3-hydroxyacyl-[acyl-carrier-protein] dehydratase: fabZ.
(9) Enoylpimeloyl-[acp] methyl ester => Pimeloyl-[acyl-carrier protein] methyl ester. Enoylpimeloyl-[acp] methyl ester + NADPH + H+ <=> Pimeloyl-[acyl-carrier protein] methyl ester + NADP+ (R10122, EC 1.3.1.10). Catalysed by enoyl-[acyl-carrier protein] reductase I: H7846_06550.
(10) Pimeloyl-[acyl-carrier protein] methyl ester => Pimeloyl-[acyl-carrier protein]. Reaction R09725. No gene is listed for this step.

Reaction sequence 7
(1) L-Glutamine => Carbamoyl phosphate. 2 ATP + L-Glutamine + HCO3- + H2O <=> 2 ADP + Orthophosphate + L-Glutamate + Carbamoyl phosphate (R00575, EC 6.3.5.5). Catalysed by carbamoyl-phosphate synthase large subunit: carB (H7846_10890); carbamoyl-phosphate synthase small subunit: carA (H7846_10895).
(2) Carbamoyl phosphate => N-Carbamoyl-L-aspartate. Carbamoyl phosphate + L-Aspartate <=> Orthophosphate + N-Carbamoyl-L-aspartate (R01397, EC 2.1.3.2). Catalysed by aspartate carbamoyltransferase catalytic subunit: H7846_17315.
(3) N-Carbamoyl-L-aspartate => (S)-Dihydroorotate. (S)-Dihydroorotate + H2O <=> N-Carbamoyl-L-aspartate (R01993, EC 3.5.2.3). Catalysed by dihydroorotase: H7846_00820, H7846_01545, H7846_17320.
(4) (S)-Dihydroorotate => Orotate. (S)-Dihydroorotate + NAD+ <=> Orotate + H+ + NADH (R01869, EC 1.3.1.14). Catalysed by dihydroorotate dehydrogenase (NAD+) catalytic subunit: H7846_11345.
(5) Orotate + 5-Phospho-alpha-D-ribose 1-diphosphate => Orotidine 5'-phosphate. Orotidine 5'-phosphate + Diphosphate <=> Orotate + 5-Phospho-alpha-D-ribose 1-diphosphate (R01870, EC 2.4.2.10). Catalysed by orotate phosphoribosyltransferase: pyrE (H7846_06720).
(6) Orotidine 5'-phosphate => UMP. Orotidine 5'-phosphate <=> UMP + CO2 (R00965, EC 4.1.1.23). Catalysed by orotidine-5'-phosphate decarboxylase: pyrF (H7846_10300).

Reaction sequence 8 (genes listed for only part of it)
(1) L-Glutamate => L-Glutamyl-tRNA(Glu). tRNA(Glu) + L-Glutamate + ATP <=> L-Glutamyl-tRNA(Glu) + Diphosphate + AMP (R05578, EC 6.1.1.17). Catalysed by glutamyl-tRNA synthetase: gluQRS (H7846_00450), H7846_11305.
(2) L-Glutamyl-tRNA(Glu) => (S)-4-Amino-5-oxopentanoate. L-Glutamyl-tRNA(Glu) + NADPH + H+ <=> (S)-4-Amino-5-oxopentanoate + tRNA(Glu) + NADP+ (R04109, EC 1.2.1.70). Catalysed by glutamyl-tRNA reductase: H7846_10020.
(3) (S)-4-Amino-5-oxopentanoate => 5-Aminolevulinate. 5-Aminolevulinate <=> (S)-4-Amino-5-oxopentanoate (R02272, EC 5.4.3.8). Catalysed by glutamate-1-semialdehyde 2,1-aminomutase: hemL (H7846_00180).
(4) 5-Aminolevulinate => Porphobilinogen. 2 5-Aminolevulinate <=> Porphobilinogen + 2 H2O (R00036, EC 4.2.1.24). Catalysed by porphobilinogen synthase: hemB (H7846_01510).
(5) Porphobilinogen => Hydroxymethylbilane. 4 Porphobilinogen + H2O <=> Hydroxymethylbilane + 4 Ammonia (R00084, EC 2.5.1.61). Catalysed by hydroxymethylbilane synthase: hemC (H7846_10030).
(6) Hydroxymethylbilane => Uroporphyrinogen III. Reaction R03165. No gene is listed for this step.
(7) Uroporphyrinogen III => Coproporphyrinogen III. Uroporphyrinogen III <=> Coproporphyrinogen III + 4 CO2 (R03197, EC 4.1.1.37). Catalysed by uroporphyrinogen decarboxylase: hemE (H7846_04025).
(8) Coproporphyrinogen III => Protoporphyrinogen IX. Reaction R03220 or R06895. No gene is listed for this step.
(9) Protoporphyrinogen IX => Protoporphyrin. Reaction R03222 or R09489 or R12605. No gene is listed for this step.
(10) Protoporphyrin => Heme. Reaction R00310. No gene is listed for this step.

Reaction sequence 9 (genes listed for only part of it)
(1) L-Glutamyl-tRNA(Glu) => (S)-4-Amino-5-oxopentanoate. Reaction R04109 (H7846_10020), as in step 2 of reaction sequence 8.
(2) (S)-4-Amino-5-oxopentanoate => 5-Aminolevulinate. Reaction R02272 (hemL), as in step 3 of reaction sequence 8.
(3) 5-Aminolevulinate => Porphobilinogen. Reaction R00036 (hemB), as in step 4 of reaction sequence 8.
(4) Porphobilinogen => Hydroxymethylbilane. Reaction R00084 (hemC), as in step 5 of reaction sequence 8.
(5) Hydroxymethylbilane => Uroporphyrinogen III. Reaction R03165. No gene is listed for this step.
(6) Uroporphyrinogen III => Precorrin 2. 2 S-Adenosyl-L-methionine + Uroporphyrinogen III <=> 2 S-Adenosyl-L-homocysteine + Precorrin 2 (R03194, EC 2.1.1.107). Catalysed by uroporphyrin-III C-methyltransferase: cobA (H7846_08905).
(7) Precorrin 2 => Sirohydrochlorin. Precorrin 2 + NAD+ <=> Sirohydrochlorin + NADH + H+ (R03947, EC 1.3.1.76). Catalysed by precorrin-2 dehydrogenase: H7846_08910.
(8) Sirohydrochlorin => Siroheme. Reaction R02864. No gene is listed for this step.

Reaction sequence 10 (genes listed for only part of it)
(1) Chorismate => 3-[(1-Carboxyvinyl)oxy]benzoate. Chorismate <=> 3-[(1-Carboxyvinyl)oxy]benzoate + H2O (R10666, EC 4.2.1.151). Catalysed by chorismate dehydratase: H7846_15265.
(2) 3-[(1-Carboxyvinyl)oxy]benzoate => 6-Amino-6-deoxyfutalosine. S-Adenosyl-L-methionine + 3-[(1-Carboxyvinyl)oxy]benzoate + H2O <=> 6-Amino-6-deoxyfutalosine + L-Methionine + HCO3- (R10667, EC 2.5.1.120). Catalysed by aminodeoxyfutalosine synthase: mqnE (H7846_13275).
(3) 6-Amino-6-deoxyfutalosine => Futalosine. 6-Amino-6-deoxyfutalosine + H2O <=> Futalosine + Ammonia (R10695, EC 3.5.4.40). Catalysed by aminodeoxyfutalosine deaminase: add (H7846_05430).
(4) Futalosine => Dehypoxanthine futalosine. Reaction R08587. No gene is listed for this step.
(5) Dehypoxanthine futalosine => Cyclic dehypoxanthine futalosine. Dehypoxanthine futalosine + S-Adenosyl-L-methionine <=> Cyclic dehypoxanthine futalosine + 5'-Deoxyadenosine + L-Methionine (R08588, EC 1.21.98.1). Catalysed by cyclic dehypoxanthinyl futalosine synthase: mqnC (H7846_04460).
(6) Cyclic dehypoxanthine futalosine => 1,4-Dihydroxy-6-naphthoate. Cyclic dehypoxanthine futalosine <=> 1,4-Dihydroxy-6-naphthoate + Glycerone (R08589, EC 4.1.99.29). Catalysed by 5,8-dihydroxy-2-naphthoate synthase: H7846_09500.

Reaction sequence 11 (genes listed for only part of it)
(1) Tetrahydrofolate => 5,10-Methylenetetrahydrofolate. 5,10-Methylenetetrahydrofolate + Glycine + H2O <=> Tetrahydrofolate + L-Serine (R00945, EC 2.1.2.1). Catalysed by glycine hydroxymethyltransferase: H7846_01790.
(2) 5,10-Methylenetetrahydrofolate <=> 5,10-Methenyltetrahydrofolate. 5,10-Methylenetetrahydrofolate + NADP+ <=> 5,10-Methenyltetrahydrofolate + NADPH (R01220, EC 1.5.1.5). Catalysed by methylenetetrahydrofolate dehydrogenase (NADP+) / methenyltetrahydrofolate cyclohydrolase: H7846_00150.
(3) 5,10-Methenyltetrahydrofolate <=> 10-Formyltetrahydrofolate. 5,10-Methenyltetrahydrofolate + H2O <=> 10-Formyltetrahydrofolate + H+ (R01655, EC 3.5.4.9). Catalysed by methylenetetrahydrofolate dehydrogenase (NADP+) / methenyltetrahydrofolate cyclohydrolase: H7846_00150.
(4) 10-Formyltetrahydrofolate => Tetrahydrofolate. Reaction R00943. No gene is listed for this step.

Reaction sequence 12 (genes listed for only part of it)
(1) GTP => (8S)-3',8-Cyclo-7,8-dihydroguanosine 5'-triphosphate. GTP + S-Adenosyl-L-methionine + Reduced acceptor <=> (8S)-3',8-Cyclo-7,8-dihydroguanosine 5'-triphosphate + 5'-Deoxyadenosine + L-Methionine + Acceptor (R09394, EC 4.1.99.22). Catalysed by GTP 3',8-cyclase: moaA (H7846_15585).
(2) (8S)-3',8-Cyclo-7,8-dihydroguanosine 5'-triphosphate => Precursor Z. (8S)-3',8-Cyclo-7,8-dihydroguanosine 5'-triphosphate + H2O <=> Precursor Z + Diphosphate (R11372, EC 4.6.1.17). Catalysed by cyclic pyranopterin monophosphate synthase: moaC (H7846_05985).
(3) Precursor Z => Molybdopterin. Precursor Z + 2 Thiocarboxy-[sulfur-carrier protein] <=> Molybdopterin + 2 Sulfur-carrier protein (R09395, EC 2.8.1.12). Catalysed by molybdopterin synthase catalytic subunit: H7846_13835.
(4) Molybdopterin => Adenylated molybdopterin. Reaction R09726. No gene is listed for this step.
(5) Adenylated molybdopterin => Molybdoenzyme molybdenum cofactor. Reaction R09735. No gene is listed for this step.

Further reactions
- (1R,6R)-6-Hydroxy-2-succinylcyclohexa-2,4-diene-1-carboxylate => 2-Succinylbenzoate. 2-Succinylbenzoate + H2O <=> (1R,6R)-6-Hydroxy-2-succinylcyclohexa-2,4-diene-1-carboxylate (R04031, EC 4.2.1.113). Catalysed by o-succinylbenzoate synthase: menC (H7846_07360).
- 1-Deoxy-D-xylulose 5-phosphate + Iminoglycine + Thiocarboxy-[sulfur-carrier protein] => 2-[(2R,5Z)-2-Carboxy-4-methylthiazol-5(2H)-ylidene]ethyl phosphate. 1-Deoxy-D-xylulose 5-phosphate + Iminoglycine + Thiocarboxy-[sulfur-carrier protein] <=> 2-[(2R,5Z)-2-Carboxy-4-methylthiazol-5(2H)-ylidene]ethyl phosphate + Sulfur-carrier protein + 2 H2O (R10247, EC 2.8.1.10). Catalysed by thiazole synthase: H7846_11720.
- Aminoimidazole ribotide => 4-Amino-2-methyl-5-(phosphooxymethyl)pyrimidine. Aminoimidazole ribotide + S-Adenosyl-L-methionine <=> 4-Amino-2-methyl-5-(phosphooxymethyl)pyrimidine + 5'-Deoxyadenosine + L-Methionine + Formate + CO (R03472, EC 4.1.99.17). Catalysed by phosphomethylpyrimidine synthase: thiC (H7846_06690).
- 4-Amino-2-methyl-5-(phosphooxymethyl)pyrimidine => 4-Amino-5-hydroxymethyl-2-methylpyrimidine diphosphate. ATP + 4-Amino-2-methyl-5-(phosphooxymethyl)pyrimidine <=> ADP + 4-Amino-5-hydroxymethyl-2-methylpyrimidine diphosphate (R04509, EC 2.7.4.7). Catalysed by hydroxymethylpyrimidine/phosphomethylpyrimidine kinase: thiD (H7846_10290).
- Demethylmenaquinol => Menaquinol. Demethylmenaquinol + S-Adenosyl-L-methionine <=> Menaquinol + S-Adenosyl-L-homocysteine (R09736, EC 2.1.1.163). Catalysed by demethylmenaquinone methyltransferase / 2-methoxy-6-polyprenyl-1,4-benzoquinol methylase: ubiE (H7846_07140).
- 4-Hydroxybenzoate + all-trans-Polyprenyl diphosphate => 4-Hydroxy-3-polyprenylbenzoate. all-trans-Polyprenyl diphosphate + 4-Hydroxybenzoate <=> 4-Hydroxy-3-polyprenylbenzoate + Diphosphate (R05000, EC 2.5.1.39). Catalysed by 4-hydroxybenzoate polyprenyltransferase: H7846_07270.
- 4-Hydroxy-3-polyprenylbenzoate => 2-Polyprenylphenol. 2-Polyprenylphenol + CO2 <=> 4-Hydroxy-3-polyprenylbenzoate (R04985, EC 4.1.1.98). Catalysed by 4-hydroxy-3-polyprenylbenzoate decarboxylase: H7846_10535; flavin prenyltransferase: H7846_07655.
- 2-Methoxy-6-all-trans-polyprenyl-1,4-benzoquinol => 5-Methoxy-2-methyl-3-(all-trans-polyprenyl)benzene-1,4-diol. S-Adenosyl-L-methionine + 2-Methoxy-6-all-trans-polyprenyl-1,4-benzoquinol <=> S-Adenosyl-L-homocysteine + 5-Methoxy-2-methyl-3-(all-trans-polyprenyl)benzene-1,4-diol (R09737, EC 2.1.1.201). Catalysed by demethylmenaquinone methyltransferase / 2-methoxy-6-polyprenyl-1,4-benzoquinol methylase: ubiE.
- Cob(II)yrinate a,c diamide => Adenosyl cobyrinate a,c diamide. 2 ATP + 2 Cob(II)yrinate a,c diamide + [Reduced NADPH---hemoprotein reductase] <=> 2 Triphosphate + 2 Adenosyl cobyrinate a,c diamide + [Oxidized NADPH---hemoprotein reductase] (R12184, EC 2.5.1.17). Catalysed by cob(I)alamin adenosyltransferase: cobO (H7846_01575).
- D-Fructose 6-phosphate => D-Mannose 6-phosphate. D-Mannose 6-phosphate <=> D-Fructose 6-phosphate (R00772, EC 5.3.1.8). Catalysed by mannose-6-phosphate isomerase: H7846_07740.
- 6-(Hydroxymethyl)-7,8-dihydropterin => Dihydropteroate. 6-(Hydroxymethyl)-7,8-dihydropterin + 4-Aminobenzoate <=> Dihydropteroate + H2O (R03066, EC 2.5.1.15). Catalysed by dihydropteroate synthase: folP (H7846_00030).
- 6-Hydroxymethyl-7,8-dihydropterin diphosphate => Dihydropteroate. 6-Hydroxymethyl-7,8-dihydropterin diphosphate + 4-Aminobenzoate <=> Diphosphate + Dihydropteroate (R03067, EC 2.5.1.15). Catalysed by dihydropteroate synthase: folP.
- D-Glucose 1-phosphate => UDP-glucose. UTP + D-Glucose 1-phosphate <=> Diphosphate + UDP-glucose (R00289, EC 2.7.7.9). Catalysed by UTP--glucose-1-phosphate uridylyltransferase: galU (H7846_01135).
- UDP-glucose => UDP-glucuronate. UDP-glucose + H2O + 2 NAD+ <=> UDP-glucuronate + 2 NADH + 2 H+ (R00286, EC 1.1.1.22). Catalysed by UDPglucose 6-dehydrogenase: H7846_10610.
- L-Gulonate => L-Gulono-1,4-lactone. L-Gulono-1,4-lactone + H2O <=> L-Gulonate (R02933, EC 3.1.1.17). Catalysed by gluconolactonase: H7846_16880.
- Pyridoxine phosphate => Pyridoxal phosphate. Pyridoxine phosphate + Oxygen <=> Hydrogen peroxide + Pyridoxal phosphate (R00278, EC 1.4.3.5). Catalysed by pyridoxamine 5'-phosphate oxidase: pdxH (H7846_11445).
- 2-Dehydropantoate => (R)-Pantoate. (R)-Pantoate + NADP+ <=> 2-Dehydropantoate + NADPH + H+ (R02472, EC 1.1.1.169). Catalysed by 2-dehydropantoate 2-reductase: H7846_01295.
- D-4'-Phosphopantothenate => (R)-4'-Phosphopantothenoyl-L-cysteine. CTP + D-4'-Phosphopantothenate + L-Cysteine <=> CMP + Diphosphate + (R)-4'-Phosphopantothenoyl-L-cysteine (R04231, EC 6.3.2.5). Catalysed by phosphopantothenoylcysteine decarboxylase / phosphopantothenate---cysteine ligase: coaBC (H7846_01020).
- (R)-4'-Phosphopantothenoyl-L-cysteine => Pantetheine 4'-phosphate. (R)-4'-Phosphopantothenoyl-L-cysteine <=> Pantetheine 4'-phosphate + CO2 (R03269, EC 4.1.1.36). Catalysed by phosphopantothenoylcysteine decarboxylase / phosphopantothenate---cysteine ligase: coaBC.
- Pantetheine 4'-phosphate => Dephospho-CoA. ATP + Pantetheine 4'-phosphate <=> Diphosphate + Dephospho-CoA (R03035, EC 2.7.7.3). Catalysed by pantetheine-phosphate adenylyltransferase: coaD (H7846_04590).
- L-Valine <=> 3-Methyl-2-oxobutanoic acid. L-Valine + 2-Oxoglutarate <=> 3-Methyl-2-oxobutanoic acid + L-Glutamate (R01214, EC 2.6.1.42). Catalysed by branched-chain amino acid aminotransferase: H7846_03740.
- Pantothenate => D-4'-Phosphopantothenate. ATP + Pantothenate <=> ADP + D-4'-Phosphopantothenate (R03018, EC 2.7.1.33). Catalysed by type I pantothenate kinase: H7846_07490.
- D-Ribose 5-phosphate + D-Glyceraldehyde 3-phosphate + L-Glutamine => Pyridoxal phosphate. D-Ribose 5-phosphate + D-Glyceraldehyde 3-phosphate + L-Glutamine <=> Pyridoxal phosphate + L-Glutamate + 3 H2O + Orthophosphate (R10089, EC 4.3.3.6). Catalysed by pyridoxal 5'-phosphate synthase pdxS subunit: pdxS (H7846_08200); pyridoxal 5'-phosphate synthase pdxT subunit: pdxT (H7846_08190).
- Chorismate => 4-Amino-4-deoxychorismate. Chorismate + L-Glutamine <=> 4-Amino-4-deoxychorismate + L-Glutamate (R01716, EC 2.6.1.85). Catalysed by para-aminobenzoate synthetase component II: H7846_16655; para-aminobenzoate synthetase / 4-amino-4-deoxychorismate lyase: pabB (H7846_02910).
- 4-Amino-4-deoxychorismate => 4-Aminobenzoate. 4-Amino-4-deoxychorismate <=> 4-Aminobenzoate + Pyruvate (R05553, EC 4.1.3.38). Catalysed by para-aminobenzoate synthetase / 4-amino-4-deoxychorismate lyase: pabB.
- Heme => Heme O. Heme + H2O + trans,trans-Farnesyl diphosphate <=> Heme O + Diphosphate (R07411, EC 2.5.1.141). Catalysed by heme o synthase: cyoE (H7846_06505).
- Heme O => Heme A. Heme O + H2O + 2 Acceptor <=> Heme A + 2 Reduced acceptor (R07412, EC 1.17.99.9). Catalysed by heme a synthase: H7846_08380.
- GTP => 7,8-Dihydroneopterin 3'-triphosphate. GTP + H2O <=> 7,8-Dihydroneopterin 3'-triphosphate + Formate (R00424, EC 3.5.4.16). Catalysed by GTP cyclohydrolase IA: folE (H7846_11650).
- 7,8-Dihydroneopterin 3'-triphosphate => 6-Pyruvoyltetrahydropterin. 7,8-Dihydroneopterin 3'-triphosphate <=> 6-Pyruvoyltetrahydropterin + Triphosphate (R04286, EC 4.2.3.12). Catalysed by 6-pyruvoyltetrahydropterin/6-carboxytetrahydropterin synthase: H7846_11660, queD (H7846_15030).
- NAD+ => NADP+. ATP + NAD+ <=> ADP + NADP+ (R00104, EC 2.7.1.23). Catalysed by NAD+ kinase: H7846_07480.
- 4-Amino-5-hydroxymethyl-2-methylpyrimidine => 4-Amino-2-methyl-5-(phosphooxymethyl)pyrimidine. ATP + 4-Amino-5-hydroxymethyl-2-methylpyrimidine <=> ADP + 4-Amino-2-methyl-5-(phosphooxymethyl)pyrimidine (R03471, EC 2.7.1.49). Catalysed by hydroxymethylpyrimidine/phosphomethylpyrimidine kinase: thiD.
- Enzyme N6-(dihydrolipoyl)lysine <=> Enzyme N6-(lipoyl)lysine. Enzyme N6-(dihydrolipoyl)lysine + NAD+ <=> Enzyme N6-(lipoyl)lysine + NADH + H+ (R07618, EC 1.8.1.4). Catalysed by dihydrolipoyl dehydrogenase: lpdA (H7846_01285).
- L-Methionine => S-Adenosyl-L-methionine. Orthophosphate + Diphosphate + S-Adenosyl-L-methionine <=> ATP + L-Methionine + H2O (R00177, EC 2.5.1.6). Catalysed by S-adenosylmethionine synthetase: H7846_05700.
- Nicotinamide => Nicotinate. Nicotinamide + H2O <=> Nicotinate + Ammonia (R01268, EC 3.5.1.19). Catalysed by nicotinamidase/pyrazinamidase: pncA (H7846_06415).
- Nicotinate => Nicotinate D-ribonucleotide. Nicotinate D-ribonucleotide + Diphosphate + ADP + Orthophosphate <=> Nicotinate + 5-Phospho-alpha-D-ribose 1-diphosphate + ATP + H2O + H+ (R01724, EC 6.3.4.21). Catalysed by nicotinate phosphoribosyltransferase: pncB (H7846_08700).
- Cob(I)alamin => Cobamide coenzyme. ATP + Cob(I)alamin <=> Triphosphate + Cobamide coenzyme (R01492, EC 2.5.1.17). Catalysed by cob(I)alamin adenosyltransferase: cobO.
- 3-(4-Hydroxyphenyl)pyruvate => Homogentisate. 3-(4-Hydroxyphenyl)pyruvate + Oxygen <=> Homogentisate + CO2 (R02521, EC 1.13.11.27). Catalysed by 4-hydroxyphenylpyruvate dioxygenase: hppD (H7846_11505).
- L-Cysteine => [Enzyme]-S-sulfanylcysteine. [Enzyme]-cysteine + L-Cysteine <=> [Enzyme]-S-sulfanylcysteine + L-Alanine (R07460, EC 2.8.1.7). Catalysed by cysteine desulfurase: H7846_04880, H7846_16020.

Other genes on the map
- folK (H7846_00615): 2-amino-4-hydroxy-6-hydroxymethyldihydropteridine diphosphokinase [K00950; EC 2.7.6.3]

This pathway is Biosynthesis of cofactors - Edaphobacter albus.
KEGG pathway edg01240
Class: Pathway map

Modules complete in this genome
- Adenine ribonucleotide biosynthesis, IMP => ADP,ATP (M00049)
- Pyrimidine ribonucleotide biosynthesis, UMP => UDP/UTP,CDP/CTP (M00052)
- NAD biosynthesis, aspartate => quinolinate => NAD (M00115)
- Lipoic acid biosynthesis, plants and bacteria, octanoyl-ACP => dihydrolipoyl-E2/H (M00881)
- Pyridoxal phosphate biosynthesis, R5P + glyceraldehyde-3P + glutamine => pyridoxal-P (M00916)
